One subsystem of AA1 (Toepfer-Lab/C7-maize-syncom), a genome-scale metabolic model of an organism or community that the file does not name: 7 reactions and 10 genes.
The model file names no subsystems; reactions are grouped by the subsystem or pathway that their identifiers have in BiGG, VMH, KEGG or MetaCyc, so a group may be only a fragment of its pathway.

1. Iron transport from ferric dicitrate via ABC system  periplasm
   ATP [cytosol] + Fe(III)dicitrate [periplasm] + H2O [cytosol] → ADP [cytosol] + Fe(III)dicitrate [cytosol] + H+ [cytosol] + Phosphate [cytosol]
   Genes: WP_079223502.1

2. Ferric dicitrate chelation
   2 Citrate + Iron (Fe3+) ⇌ Fe(III)dicitrate  (cytosol)
   Genes: none (spontaneous)

3. Ferric dicitrate reductase  fmn
   2 Fe(III)dicitrate + Reduced FMN → 4 Citrate + 2 Fe2+ + FMN C17H19N4O9P + 2 H+  (cytosol)
   Genes: WP_049434844.1

4. Ferrypioverdine  Pputida specific  Ton dependent transport
   Ferrypyoverdine P putida KT2440 specific [extracellular space] + H+ [periplasm] → Ferrypyoverdine P putida KT2440 specific [periplasm] + H+ [cytosol]
   Genes: (WP_079221183.1 and WP_079222264.1 and WP_079223128.1 and WP_079223129.1) or (WP_079222264.1 and WP_079223128.1 and WP_079223129.1 and WP_079224549.1)

5. Ferrypyoverdine  dissociation reduction  Pputida specific
   2 Ferrypyoverdine P putida KT2440 specific + Reduced pyrroloquinoline-quinone ⇌ 2 Fe2+ + 2 H+ + Pyrroloquinoline-quinone + 2 Pyoverdine P putida specific  (periplasm)

6. Pyoverdine export system
   ATP [cytosol] + H2O [cytosol] + Pyoverdine P putida specific [periplasm] → ADP [cytosol] + H+ [cytosol] + Phosphate [cytosol] + Pyoverdine P putida specific [extracellular space]
   Genes: WP_079221279.1 and WP_079221280.1 and WP_079222285.1

7. Ferripyoverdine complex formation  P putida KT2440 specific
   Iron (Fe3+) + Pyoverdine P putida specific ⇌ Ferrypyoverdine P putida KT2440 specific  (extracellular space)
   Genes: none (spontaneous)

Genes: WP_079223502.1, WP_049434844.1, WP_079221183.1, WP_079222264.1, WP_079223128.1, WP_079223129.1, WP_079224549.1, WP_079221279.1, WP_079221280.1, WP_079222285.1

Subsystem: Iron uptake and metabolism